Benzoate degradation - Streptococcus pneumoniae G54 (serotype 19F)
KEGG pathway spx00362
Organism: Streptococcus pneumoniae G54 (serotype 19F) (Prokaryotes > Bacteria > Bacilli > Streptococcus)
Genes are placed on KEGG's reference pathway by orthology. The organism may not use every step.
Class: Metabolism > Xenobiotics biodegradation and metabolism

[Reactions]
- Catechol => 2-Hydroxymuconate semialdehyde. Catechol + Oxygen <=> 2-Hydroxymuconate semialdehyde (R00816, EC 1.13.11.2). Catalysed by catechol 2,3-dioxygenase: SPG_0076.
- 2-Hydroxymuconate <=> gamma-Oxalocrotonate (R03966, EC 5.3.2.6). Catalysed by 4-oxalocrotonate tautomerase: SPG_0943.
- 3-Sulfocatechol => 2-Hydroxymuconate. 3-Sulfocatechol + Oxygen + H2O <=> 2-Hydroxymuconate + Sulfite (R07795, EC 1.13.11.2). Catalysed by catechol 2,3-dioxygenase: SPG_0076.

[Compounds on the reference map, across all species]
Pyruvate; Acetyl-CoA; Oxaloacetate; Acetaldehyde; Catechol; Succinyl-CoA; Phenol; 4-Hydroxybenzoate; Benzoate; 2,3-Dihydroxybenzoate; 3,4-Dihydroxybenzoate; Acetoacetyl-CoA; Benzoyl-CoA; Glutaryl-CoA; Hydroquinone; 3-Hydroxybenzoate; 2-Hydroxy-2,4-pentadienoate; 2,5-Dihydroxybenzoate; 2-Hydroxymuconate semialdehyde; 3-Oxoadipate; Crotonoyl-CoA; Pimeloyl-CoA; (S)-3-Hydroxybutanoyl-CoA; 3-Carboxy-cis,cis-muconate; 2-Carboxy-2,5-dihydro-5-oxofuran-2-acetate; Benzene; 2-Maleylacetate; 3-Oxoadipyl-CoA; Glutaconyl-1-CoA; cis,cis-Muconate; 2-Hydroxymuconate; 4-Methoxybenzoate; Benzene-1,2,4-triol; 4-Hydroxybenzoyl-CoA; gamma-Oxalocrotonate; 2-Oxo-2,3-dihydrofuran-5-acetate; 4-Hydroxy-2-oxopentanoate; 2-Pyrone-4,6-dicarboxylate; 3-Hydroxy-cis,cis-muconate; cis-1,2-Dihydrobenzene-1,2-diol; 4-Carboxy-4-hydroxy-2-oxoadipate; (1E,3E)-4-Hydroxybuta-1,3-diene-1,2,4-tricarboxylate; (1E)-4-Oxobut-1-ene-1,2,4-tricarboxylate; 3-Carboxy-2-hydroxymuconate semialdehyde; 4-Carboxy-2-hydroxymuconate semialdehyde; 3-Carboxy-2,5-dihydro-5-oxofuran-2-acetate; 2-Hydroxy-2-hydropyrone-4,6-dicarboxylate; Parapyruvate; 4-Methylene-2-oxoglutarate; (1R,6S)-1,6-Dihydroxycyclohexa-2,4-diene-1-carboxylate; Cyclohexa-1,5-diene-1-carbonyl-CoA; 2-Aminobenzenesulfonate; 3-Sulfocatechol; 3-Hydroxypimeloyl-CoA; 3-Oxopimeloyl-CoA; 6-Carboxyhex-2-enoyl-CoA; 6-Hydroxycyclohex-1-ene-1-carbonyl-CoA; Cyclohexa-2,5-diene-1-carbonyl-CoA; Cyclohexa-1,4-diene-1-carbonyl-CoA; Cyclohex-1-ene-1-carbonyl-CoA; 2-Hydroxycyclohexane-1-carbonyl-CoA; 2-Oxocyclohexane-1-carbonyl-CoA; 6-Oxocyclohex-1-ene-1-carbonyl-CoA; Cyclohexane-1-carboxylate; Cyclohexane-1-carbonyl-CoA; (S)-5-Oxo-2,5-dihydrofuran-2-acetate
